Btheta_base (Unsaif/metabolic_modelling_advancements): Galactose metabolism
Organism: an organism or community that the file does not name
4 reactions and 2 genes.
The model file names no subsystems; reactions are grouped by the subsystem or pathway that their identifiers have in BiGG, VMH, KEGG or MetaCyc, so a group may be only a fragment of its pathway.

- Alpha-D-Galactose 1-phosphate + H+ + UTP <=> Diphosphate + UDPgalactose in the cytosol. Galactose 1 phosphate uridylyltransferase (EC 2.7.7.64), no gene assigned.
- H2O + Raffinose => D-Galactose + Sucrose in the cytosol. Raffinose galactohydrolase (EC 3.2.1.22), encoded by NP_811763.1.
- H2O + Tryptophanyl-beta-D-glucuronide => D-Glucuronate + H+ + L-Tryptophan in the cytosol. Beta-glucuronidase (tryptophanyl), encoded by NP_809670.1.
- L-Tryptophan + UDP-D-glucuronate <=> UDP + Tryptophanyl-beta-D-glucuronide in the cytosol. Glucuronosyltransferase (tryptophanyl), no gene assigned.

Genes: NP_809670.1, NP_811763.1